Glycolysis/gluconeogenesis in Streptococcus mutans DSM 20523
Subsystem of AGORA2 Streptococcus mutans DSM 20523, a genome-scale metabolic model of Streptococcus mutans DSM 20523, version 2.01. It holds 30 reactions and 46 genes.

1. 6-phospho-beta-glucosidase (6PHBG), EC 3.2.1.86
   Water + Salicin 6-phosphate -> 2-(Hydroxymethyl)phenol + D-Glucose 6-phosphate  (cytosol)
   Genes: B093_RS0105220 or I6L88_RS04430 or I6L88_RS03925 or B093_RS0107130 or I6L88_RS01735 or B093_RS0104090

2. alpha-D-Glucose 6-phosphate ketol-isomerase (G6PI), EC 5.3.1.9
   D-Glucose 6-phosphate <-> beta-D-glucose 6-phosphate  (cytosol)
   Genes: I6L88_RS07480 or B093_RS0102630

3. beta-D-Glucose 6-phosphate ketol-isomerase (G6PI3), EC 5.3.1.9
   beta-D-glucose 6-phosphate <-> D-Fructose 6-phosphate  (cytosol)
   Genes: B093_RS0102630 or I6L88_RS07480

4. Phosphofructokinase (PFK), EC 2.7.1.11
   ATP + D-Fructose 6-phosphate -> ADP + D-Fructose 1,6-bisphosphate + proton  (cytosol)
   Genes: 1123310.3.1103_22.peg

5. Fructose-Bisphosphate Aldolase (FBA), EC 4.1.2.13
   D-Fructose 1,6-bisphosphate <-> Dihydroxyacetone phosphate + Glyceraldehyde 3-phosphate  (cytosol)
   Genes: 1123310.3.1759_5.peg or 1123310.3.336_5.peg

6. Triose-Phosphate Isomerase (TPI), EC 5.3.1.1
   Dihydroxyacetone phosphate <-> Glyceraldehyde 3-phosphate  (cytosol)
   Genes: 1123310.3.148_45.peg

7. glyceraldehyde-3-phosphate dehydrogenase (NADP+) irreversible (D_GLY3PRi)
   Glyceraldehyde 3-phosphate + Water + Nicotinamide adenine dinucleotide phosphate -> 3-Phospho-D-glycerate + 2 proton + Nicotinamide adenine dinucleotide phosphate - reduced  (cytosol)
   Genes: B093_RS0100905

8. Phosphoglycerate Kinase (PGK), EC 2.7.2.3
   3-Phospho-D-glycerate + ATP <-> 3-Phospho-D-glyceroyl phosphate + ADP  (cytosol)
   Genes: 1123310.3.476_30.peg

9. Glyceraldehyde-3-Phosphate Dehydrogenase (GAPD), EC 1.2.1.12, 1.2.1.59
   Glyceraldehyde 3-phosphate + Nicotinamide adenine dinucleotide + hydrogenphosphate <-> 3-Phospho-D-glyceroyl phosphate + proton + Nicotinamide adenine dinucleotide - reduced  (cytosol)

10. D-Glyceraldehyde-3-phosphate:NADP+ oxidoreductase(phosphorylating) (GAPD_NADP), EC 1.2.1.13, 1.2.1.59
   Glyceraldehyde 3-phosphate + Nicotinamide adenine dinucleotide phosphate + hydrogenphosphate <-> 3-Phospho-D-glyceroyl phosphate + proton + Nicotinamide adenine dinucleotide phosphate - reduced  (cytosol)
   Genes: 1123310.3.183_12.peg

11. Phosphoglycerate Mutase (PGM), EC 5.4.2.1, 5.4.2.11, 5.4.2.12
   D-Glycerate 2-phosphate <-> 3-Phospho-D-glycerate  (cytosol)
   Genes: 1123310.3.257_33.peg

12. Glucose-6-Phosphate Isomerase (PGI), EC 5.3.1.9
   D-Glucose 6-phosphate <-> D-Fructose 6-phosphate  (cytosol)
   Genes: 1123310.3.525_27.peg

13. Phosphoglucomutase (PGMT), EC 5.4.2.2, 5.4.2.5, 5.4.2.8
   D-Glucose 1-phosphate <-> D-Glucose 6-phosphate  (cytosol)
   Genes: B093_RS0105105 or I6L88_RS04035

14. Salicin 6 phosphate glucohydrolase (6PHBG2), EC 3.2.1.86
   Water + Salicin 6-phosphate -> 2-(Hydroxymethyl)phenol + beta-D-glucose 6-phosphate  (cytosol)
   Genes: (B093_RS0107130 or I6L88_RS01735 or B093_RS0104090 or I6L88_RS03925 or I6L88_RS04430 or B093_RS0105220) or (I6L88_RS04430 or B093_RS0105220 or B093_RS0104090 or I6L88_RS01735 or B093_RS0107130 or I6L88_RS03925)

15. Arbutin 6-phosphate glucohydrolase (AB6PGH), EC 3.2.1.86
   Arbutin 6-phosphate + Water -> D-Glucose 6-phosphate + Hydroquinone  (cytosol)
   Genes: B093_RS0104090 or I6L88_RS01735 or B093_RS0107130 or I6L88_RS03925 or I6L88_RS04430 or B093_RS0105220

16. Arbutin 6-phosphate glucohydrolase (AB6PGH2), EC 3.2.1.86
   Arbutin 6-phosphate + Water -> beta-D-glucose 6-phosphate + Hydroquinone  (cytosol)
   Genes: (B093_RS0104090 or I6L88_RS01735 or B093_RS0107130 or I6L88_RS03925 or I6L88_RS04430 or B093_RS0105220) or (I6L88_RS03925 or I6L88_RS01735 or B093_RS0107130 or B093_RS0104090 or B093_RS0105220 or I6L88_RS04430)

17. Acetyl Coenzyme A Synthetase (ACS), EC 6.2.1.1
   Acetate + ATP + Coenzyme A -> Acetyl-CoA + AMP + Diphosphate  (cytosol)

18. pyruvate dehydrogenase (dihydrolipoamide) reversible (PDHbr), EC 2.3.1.12
   S-Acetyldihydrolipoamide + Coenzyme A <-> Acetyl-CoA + dihydrolipoamide  (cytosol)
   Genes: B093_RS0103240 or B093_RS0107695

19. pyruvate dehydrogenase (dihydrolipoamide dehydrogenase) (PDHc), EC 1.8.1.4
   dihydrolipoamide + Nicotinamide adenine dinucleotide -> proton + lipoamide + Nicotinamide adenine dinucleotide - reduced  (cytosol)
   Genes: lpdA or B093_RS0103255 or B093_RS0107700

20. alcohol dehydrogenase (ethanol) (ALCD2x), EC 1.1.1.1, 1.1.1.71
   Ethanol + Nicotinamide adenine dinucleotide <-> Acetaldehyde + proton + Nicotinamide adenine dinucleotide - reduced  (cytosol)
   Genes: (B093_RS0107775 or B093_RS0106490) or (B093_RS0106490 or B093_RS0107775)

21. 6-phospho-beta-glucosidase (BGLA1), EC 3.2.1.86
   6-Phospho-beta-D-glucosyl-(1,4)-D-glucose + Water -> D-Glucose 6-phosphate + D-glucose  (cytosol)
   Genes: (I6L88_RS03925 or I6L88_RS01735 or B093_RS0104090 or B093_RS0107130 or B093_RS0105220 or I6L88_RS04430) or (I6L88_RS03925 or B093_RS0107130 or I6L88_RS01735 or B093_RS0104090 or B093_RS0105220 or I6L88_RS04430)

22. aldose 1-epimerase (glucose), reversible (GALM1r), EC 5.1.3.3
   beta D-glucose <-> D-glucose  (cytosol)
   Genes: I6L88_RS00900 or B093_RS0109630

23. Hexokinase (D-Glucose:ATP) (HEX1), EC 2.7.1.1, 2.7.1.2
   ATP + D-glucose -> ADP + D-Glucose 6-phosphate + proton  (cytosol)
   Genes: B093_RS0101500 or I6L88_RS06355

24. Enolase (ENO), EC 4.2.1.11
   D-Glycerate 2-phosphate <-> Water + Phosphoenolpyruvate  (cytosol)
   Genes: 1123310.3.1152_3.peg

25. Pyruvate Kinase (PYK), EC 2.7.1.40
   ADP + proton + Phosphoenolpyruvate -> ATP + Pyruvate  (cytosol)
   Genes: 1123310.3.1102_36.peg

26. L-Lactate Dehydrogenase (LDH_L), EC 1.1.1.27
   L-lactate + Nicotinamide adenine dinucleotide <-> proton + Nicotinamide adenine dinucleotide - reduced + Pyruvate  (cytosol)
   Genes: (I6L88_RS03870 or B093_RS0105280) or (I6L88_RS03870 or B093_RS0105280)

27. fructose-1-phosphate kinase (FRUK), EC 2.7.1.56
   ATP + D-Fructose 1-phosphate -> ADP + D-Fructose 1,6-bisphosphate + proton  (cytosol)
   Genes: ((pfkB or B093_RS0107625 or B093_RS0100030 or pfkB) and (B093_RS0107625 or lacC or B093_RS0103585)) or (B093_RS0107540 or I6L88_RS04830)

28. glucose-1-phosphate adenylyltransferase (GLGC), EC 2.7.7.27
   ATP + D-Glucose 1-phosphate + proton -> ADP alpha-D-glucoside(2-) + Diphosphate  (cytosol)
   Genes: B093_RS0103780 and (B093_RS0103785 or I6L88_RS02030)

29. ATPD-glucose 6-phosphotransferase (HEXb), EC 2.7.1.1
   ATP + beta D-glucose -> ADP + beta-D-glucose 6-phosphate + proton  (cytosol)
   Genes: I6L88_RS06355 or B093_RS0101500

30. Phosphofructokinase (PFK_2), EC 2.7.1.11
   ATP + D-Tagatose 6-phosphate -> ADP + proton + D-Tagatose 1,6-biphosphate  (cytosol)
   Genes: ((B093_RS0100030 or pfkB or B093_RS0107625 or pfkB) and (B093_RS0107625 or lacC or B093_RS0103585)) or B093_RS0105620 or ispE or (B093_RS0107540 or I6L88_RS04830)

Genes: B093_RS0105220, I6L88_RS04430, I6L88_RS03925, B093_RS0107130, I6L88_RS01735, B093_RS0104090, B093_RS0107775, B093_RS0106490, B093_RS0100905, 1123310.3.1152_3.peg, 1123310.3.1759_5.peg, 1123310.3.336_5.peg, pfkB, B093_RS0107625, B093_RS0100030, lacC, B093_RS0103585, B093_RS0107540, I6L88_RS04830, I6L88_RS07480, B093_RS0102630, I6L88_RS00900, B093_RS0109630, 1123310.3.183_12.peg, B093_RS0103780, B093_RS0103785, I6L88_RS02030, B093_RS0101500, I6L88_RS06355, I6L88_RS03870, B093_RS0105280, B093_RS0103240, B093_RS0107695, lpdA, B093_RS0103255, B093_RS0107700, 1123310.3.1103_22.peg, B093_RS0105620, ispE, 1123310.3.525_27.peg, 1123310.3.476_30.peg, 1123310.3.257_33.peg, B093_RS0105105, I6L88_RS04035, 1123310.3.1102_36.peg, 1123310.3.148_45.peg